mycobacterial sulfolipid biosynthesis in an organism or community that the file does not name
Subsystem of SRR22360838_bin.1 (ParkinsonLab/Chicken_microbiome), a genome-scale metabolic model of an organism or community that the file does not name. It holds 6 reactions and 1 gene.

1. Dodecanoyl-[acyl-carrier-protein] hydrolase (rxn06556_c0), EC 3.1.2.21
   H2O + Dodecanoyl-ACP => H+ + ACP + ddca  (cytosol)
   Genes: k141_14211_6717_4483

2. fatty-acyl-ACP hydrolase (rxn08433_c0), EC 3.1.2.14
   H2O + Decanoyl-ACP => H+ + ACP + Decanoate  (cytosol)

3. fatty-acyl-ACP hydrolase (rxn08434_c0), EC 3.1.2.14
   H2O + Myristoyl-ACP => H+ + ACP + Myristic acid  (cytosol)

4. fatty-acyl-ACP hydrolase (rxn08438_c0), EC 3.1.2.14
   H2O + Octanoyl-ACP => H+ + ACP + octanoate  (cytosol)

5. fatty-acyl-ACP hydrolase (rxn09456_c0), EC 3.1.2.14
   H2O + Octadecanoyl-ACP => H+ + ACP + ocdca  (cytosol)

6. RXN-9548 (rxn34724_c0), EC 3.1.2.14
   H2O + Stearoyl-[acyl-carrier protein] => H+ + ACP + ocdca  (cytosol)